ArabidopsisCoreModel_any_kinetic (ankueken/network_reduction_by_balanced_complexes): pyrophosphate recycling
Organism: Arabidopsis thaliana
6 reactions and 9 genes.

- 2 Orthophosphate => H2O, water + Diphosphate, Pyrophosphate in the chloroplast. inorganic PPiase (EC 3.6.1.1), encoded by PPa6 [AT5G09650].
- H2O, water + Diphosphate, Pyrophosphate => 2 Orthophosphate in the chloroplast. inorganic PPiase (EC 3.6.1.1), encoded by PPa6 [AT5G09650].
- H2O, water + Diphosphate, Pyrophosphate => H+, proton + 2 Orthophosphate in the cytosol. inorganic PPiase (EC 3.6.1.1), encoded by PPa3 [AT2G46860] or PPa1 [AT1G01050] or PPa4 [AT3G53620] or PPa2 [AT2G18230].
- H+, proton + 2 Orthophosphate => H2O, water + Diphosphate, Pyrophosphate in the cytosol. inorganic PPiase (EC 3.6.1.1), encoded by PPa3 [AT2G46860] or PPa1 [AT1G01050] or PPa4 [AT3G53620] or PPa2 [AT2G18230].
- Fructose 6-phosphate + Diphosphate, Pyrophosphate => H+, proton + Orthophosphate + Fructose 1,6-bisphosphate in the cytosol. PPi-dep.  Phosphofructokinase (EC 2.7.1.90), encoded by AT1G20950 or AT1G76550 or AT1G12000 or MEE51 [AT4G04040].
- H+, proton + Orthophosphate + Fructose 1,6-bisphosphate => Fructose 6-phosphate + Diphosphate, Pyrophosphate in the cytosol. PPi-dep.  Phosphofructokinase (EC 2.7.1.90), encoded by AT1G20950 or AT1G76550 or AT1G12000 or MEE51 [AT4G04040].

Genes: PPa6, PPa3, PPa1, PPa4, PPa2, AT1G20950, AT1G76550, AT1G12000, MEE51